KBase model GCF_000317575.1: Pyrimidine metabolism
Organism: Stanieria cyanosphaera PCC 7437
36 reactions and 31 genes.
The model file names no subsystems; reactions are grouped by the subsystem or pathway that their identifiers have in BiGG, VMH, KEGG or MetaCyc, so a group may be only a fragment of its pathway.

reaction | equation | compartment | EC | gene rule | PMID
rxn00717_c0: Cytosine aminohydrolase | H2O + H+ + Cytosine → NH3 + Uracil | cytosol | 3.5.4.1 | STA7437_RS10455 | -
rxn00776_c0: uracil hydro-lyase (adding D-ribose 5-phosphate;pseudouridine-5'-phosphate-forming) | Uracil + ribose-5-phosphate → H2O + Pseudouridine 5'-phosphate | cytosol | 3.2.-.-, 4.2.1.70 | (STA7437_RS18205 and STA7437_RS20025) or (STA7437_RS07925 and STA7437_RS00105 and STA7437_RS07830) | -
rxn00711_c0: UMP:diphosphate phospho-alpha-D-ribosyltransferase | Uracil + PRPP → PPi + H+ + UMP | cytosol | 2.4.2.9 | STA7437_RS17395 | -
rxn00713_c0: GTP:uridine 5'-phosphotransferase | GTP + Uridine ⇌ GDP + H+ + UMP | cytosol | 2.7.1.48 | STA7437_RS21695 | -
rxn00709_c0: ATP:uridine 5'-phosphotransferase | ATP + Uridine ⇌ ADP + H+ + UMP | cytosol | 2.7.1.48 | STA7437_RS21695 | -
rxn00715_c0: ITP:uridine 5'-phosphotransferase | ITP + Uridine ⇌ H+ + IDP + UMP | cytosol | 2.7.1.48 | STA7437_RS21695 | -
rxn00119_c0: ATP:UMP phosphotransferase | ATP + H+ + UMP → ADP + UDP | cytosol | 2.7.4.14, 2.7.4.22, 2.7.4.4 | - | -
rxn01366_c0: Uridine:phosphate alpha-D-ribosyltransferase | Phosphate + Uridine ⇌ Uracil + Ribose 1-phosphate | cytosol | 2.4.2.2, 2.4.2.3 | STA7437_RS11940 and STA7437_RS03255 and STA7437_RS18180 | -
rxn01362_c0: Orotidine-5'-phosphate:diphosphate phospho-alpha-D-ribosyl-transferase | PRPP + Orotate → PPi + H+ + Orotidylic acid | cytosol | 2.4.2.10 | STA7437_RS13460 and STA7437_RS16220 | -
rxn00710_c0: orotidine-5'-phosphate carboxy-lyase (UMP-forming) | H+ + Orotidylic acid → CO2 + UMP | cytosol | 4.1.1.23 | STA7437_RS16870 and STA7437_RS16220 | -
rxn01465_c0: (S)-Dihydroorotate amidohydrolase | H2O + S-Dihydroorotate ⇌ H+ + N-Carbamoyl-L-aspartate | cytosol | 3.5.2.3 | STA7437_RS11065 and STA7437_RS20970 | -
rxn00369_c0: GTP:cytidine 5'-phosphotransferase | GTP + Cytidine ⇌ GDP + CMP + H+ | cytosol | 2.7.1.-, 2.7.1.48 | STA7437_RS21695 | -
rxn01025_c0: 5-Methylcytosine aminohydrolase | H2O + H+ + 5-Methylcytosine → NH3 + Thymine | cytosol | 3.5.4.1 | STA7437_RS10455 | -
rxn00714_c0: P1,P4-bis(5'-uridyl)-tetraphosphate uridylohydrolase | H2O + UppppU → UTP + H+ + UMP | cytosol | 3.6.1.17 | STA7437_RS02440 | -
rxn00412_c0: UTP:L-glutamine amido-ligase (ADP-forming) | H2O + ATP + L-Glutamine + UTP → ADP + Phosphate + L-Glutamate + CTP + 2 H+ | cytosol | 6.3.4.2 | STA7437_RS19490 | -
rxn00410_c0: UTP:ammonia ligase(ADP-forming) | ATP + NH3 + UTP ⇌ ADP + Phosphate + CTP + 2 H+ | cytosol | 6.3.4.2 | STA7437_RS19490 | -
rxn00407_c0: CTP aminohydrolase | H2O + CTP + H+ → NH3 + UTP | cytosol | 3.5.4.13 | STA7437_RS09280 | -
rxn00368_c0: UTP:cytidine 5'-phosphotransferase | UTP + Cytidine ⇌ UDP + CMP + H+ | cytosol | 2.7.1.48 | STA7437_RS21695 | -
rxn00117_c0: ATP:UDP phosphotransferase | ATP + UDP ⇌ ADP + UTP | cytosol | 2.7.4.6 | STA7437_RS16940 | -
rxn00409_c0: ATP:CDP phosphotransferase | ATP + CDP ⇌ ADP + CTP | cytosol | 2.7.4.6 | STA7437_RS16940 | -
rxn00414_c0: hydrogen-carbonate:L-glutamine amido-ligase (ADP-forming, carbamate-phosphorylating) | H2O + 2 ATP + L-Glutamine + H2CO3 → 2 ADP + Phosphate + L-Glutamate + 2 H+ + Carbamoylphosphate | cytosol | 6.3.5.5 | STA7437_RS11050 and STA7437_RS01555 | -
rxn01018_c0: Carbamoyl-phosphate:L-aspartate carbamoyltransferase | L-Aspartate + Carbamoylphosphate → Phosphate + H+ + N-Carbamoyl-L-aspartate | cytosol | 2.1.3.2 | STA7437_RS11285 | -
rxn00365_c0: ATP:cytidine 5'-phosphotransferase | ATP + Cytidine ⇌ ADP + CMP + H+ | cytosol | 2.7.1.-, 2.7.1.213, 2.7.1.48 | STA7437_RS21695 | -
rxn01800_c0: Deoxycytidine aminohydrolase | H2O + H+ + Deoxycytidine → NH3 + Deoxyuridine | cytosol | 3.5.4.14, 3.5.4.5 | STA7437_RS07295 | -
rxn01368_c0: Cytidine aminohydrolase | H2O + H+ + Cytidine → NH3 + Uridine | cytosol | 3.5.4.5 | STA7437_RS07295 | -
rxn01673_c0: ATP:dCDP phosphotransferase | ATP + dCDP ⇌ ADP + dCTP | cytosol | 2.7.4.6 | STA7437_RS16940 | -
rxn01672_c0: dCTP aminohydrolase | H2O + H+ + dCTP → NH3 + dUTP | cytosol | 3.5.4.13 | STA7437_RS09280 | -
rxn01678_c0: ATP:dUDP phosphotransferase | ATP + dUDP ⇌ ADP + dUTP | cytosol | 2.7.4.6 | STA7437_RS16940 | -
rxn01512_c0: ATP:dTDP phosphotransferase | ATP + dTDP ⇌ ADP + TTP | cytosol | 2.7.4.6 | STA7437_RS16940 | -
rxn06076_c0: 2'-Deoxycytidine diphosphate:oxidized-thioredoxin 2'-oxidoreductase | CDP + trdrd → H2O + dCDP + trdox | cytosol | 1.17.4.1 | STA7437_RS16355 or STA7437_RS16345 | -
rxn05289_c0: NADPH:oxidized-thioredoxin oxidoreductase | NADPH + H+ + trdox ⇌ NADP + trdrd | cytosol | 1.6.4.5, 1.8.1.9 | STA7437_RS03585 and STA7437_RS23045 | -
rxn06075_c0: 2'-Deoxyuridine 5'-diphosphate:oxidized-thioredoxin 2'-oxidoreductase | UDP + trdrd → H2O + dUDP + trdox | cytosol | 1.17.4.1 | STA7437_RS16355 or STA7437_RS16345 | -
rxn01517_c0: ATP:dUMP phosphotransferase | ADP + dUDP → ATP + H+ + dUMP | cytosol | 2.7.4.4, 2.7.4.9 | - | -
rxn01521_c0: 2'-Deoxyuridine 5'-monophosphate phosphohydrolase | H2O + dUMP → Phosphate + Deoxyuridine | cytosol | 3.1.3.5 | STA7437_RS01845 and STA7437_RS01415 | -
rxn04464_c0: 5,10-methylenetetrahydrofolate,NADPH:dUMP C-methyltransferase | 5-10-Methylenetetrahydrofolate + dUMP + FADH2 → FAD + H+ + Tetrahydrofolate + dTMP | cytosol | 2.1.1.148 | - | -
rxn01513_c0: ATP:dTMP phosphotransferase | ATP + H+ + dTMP ⇌ ADP + dTDP | cytosol | 2.7.4.12, 2.7.4.13, 2.7.4.9 | STA7437_RS18065 | -